Folate Metabolism in Fructobacillus durionis DSM 19113
Subsystem of EMBL GEMs Fructobacillus durionis DSM 19113, a genome-scale metabolic model of Fructobacillus durionis DSM 19113. It holds 10 reactions and 5 genes.
The model file names no subsystems; reactions are grouped by the subsystem or pathway that their identifiers have in BiGG, VMH, KEGG or MetaCyc, so a group may be only a fragment of its pathway.

reaction | equation | compartment | EC | gene rule | PMID
FTHFLi: Formate-tetrahydrofolate ligase | ATP + Formate + 5,6,7,8-Tetrahydrofolate -> 10-Formyltetrahydrofolate + ADP + Phosphate | cytosol | 6.3.4.3 | WP_091501014.1 or WP_091502884.1 | -
MTHFC: Methenyltetrahydrofolate cyclohydrolase | H2O + 5,10-Methenyltetrahydrofolate <-> 10-Formyltetrahydrofolate + H+ | cytosol | 3.5.4.9 | WP_091501014.1 or WP_091502884.1 | -
GCALDD: Glycolaldehyde dehydrogenase | Glycolaldehyde + H2O + NAD+ -> Glycolate + 2 H+ + NADH | cytosol | 1.2.1.21 | - | -
MTHFD: Methylenetetrahydrofolate dehydrogenase (NADP) | 5,10-Methylenetetrahydrofolate + NADP+ <-> 5,10-Methenyltetrahydrofolate + NADPH | cytosol | 1.5.1.5 | WP_091501014.1 | -
THFAT: Tetrahydrofolate aminomethyltransferase | H2O + 5,10-Methenyltetrahydrofolate -> 5-Formyltetrahydrofolate + H+ | cytosol | 2.1.2.10 | WP_091501598.1 | -
FOMETRi: Aminomethyltransferase | 5-Formyltetrahydrofolate + H+ -> H2O + 5,10-Methenyltetrahydrofolate | cytosol | 2.1.2.10 | WP_091501600.1 | -
FTHFCL: 5 formethyltetrahydrofolate cyclo ligase | 5-Formyltetrahydrofolate + ATP -> ADP + 5,10-Methenyltetrahydrofolate + Phosphate | cytosol | 6.3.3.2 | WP_091501600.1 | -
MTHFD2i: Methylenetetrahydrofolate dehydrogenase  NAD | 5,10-Methylenetetrahydrofolate + NAD+ -> 5,10-Methenyltetrahydrofolate + NADH | cytosol | 1.5.1.15 | WP_091501014.1 | -
DHFOR2: Dihydrofolate reductase | 7,8-Dihydrofolate + NADP+ <-> NADPH + Folate | cytosol | - | WP_091501561.1 | -
FOLR2: Folate reductase | NADPH + Folate -> 7,8-Dihydrofolate + NADP+ | cytosol | 1.5.1.3 | WP_091501561.1 | -